Transport, Inner Membrane in Bifidobacterium scardovii JCM 12489 DSM 13734
Subsystem of EMBL GEMs Bifidobacterium scardovii JCM 12489 DSM 13734, a genome-scale metabolic model of Bifidobacterium scardovii JCM 12489 DSM 13734. It holds 74 reactions and 40 genes.
The model file names no subsystems; reactions are grouped by the subsystem or pathway that their identifiers have in BiGG, VMH, KEGG or MetaCyc, so a group may be only a fragment of its pathway.

1. (R)-Propane-1,2-diol facilitated transport (periplasm) (12PPDRtpp)
   (R)-Propane-1,2-diol [periplasm] <=> (R)-Propane-1,2-diol [cytosol]

2. 2-Acyl-sn-glycero-3-phosphoethanolamine (n-C12:0) transporter via facilitated diffusion (periplasm) (2AGPE120tipp)
   2-Acyl-sn-glycero-3-phosphoethanolamine (n-C12:0) [periplasm] => 2-Acyl-sn-glycero-3-phosphoethanolamine (n-C12:0) [cytosol]

3. 2-Acyl-sn-glycero-3-phosphoethanolamine (n-C14:0) transporter via facilitated diffusion (periplasm) (2AGPE140tipp)
   2-Acyl-sn-glycero-3-phosphoethanolamine (n-C14:0) [periplasm] => 2-Acyl-sn-glycero-3-phosphoethanolamine (n-C14:0) [cytosol]

4. 2-Acyl-sn-glycero-3-phosphoethanolamine (n-C14:1) transporter via facilitated diffusion (periplasm) (2AGPE141tipp)
   2-Acyl-sn-glycero-3-phosphoethanolamine (n-C14:1) [periplasm] => 2-Acyl-sn-glycero-3-phosphoethanolamine (n-C14:1) [cytosol]

5. 2-Acyl-sn-glycero-3-phosphoethanolamine (n-C16:0) transporter via facilitated diffusion (periplasm) (2AGPE160tipp)
   2-Acyl-sn-glycero-3-phosphoethanolamine (n-C16:0) [periplasm] => 2-Acyl-sn-glycero-3-phosphoethanolamine (n-C16:0) [cytosol]

6. 2-Acyl-sn-glycero-3-phosphoethanolamine (n-C16:1) transporter via facilitated diffusion (periplasm) (2AGPE161tipp)
   2-Acyl-sn-glycero-3-phosphoethanolamine (n-C16:1) [periplasm] => 2-Acyl-sn-glycero-3-phosphoethanolamine (n-C16:1) [cytosol]

7. 2-Acyl-sn-glycero-3-phosphoethanolamine (n-C18:0) transporter via facilitated diffusion (periplasm) (2AGPE180tipp)
   2-Acyl-sn-glycero-3-phosphoethanolamine (n-C18:0) [periplasm] => 2-Acyl-sn-glycero-3-phosphoethanolamine (n-C18:0) [cytosol]

8. 2-Acyl-sn-glycero-3-phosphoethanolamine (n-C18:1) transporter via facilitated diffusion (periplasm) (2AGPE181tipp)
   2-Acyl-sn-glycero-3-phosphoethanolamine (n-C18:1) [periplasm] => 2-Acyl-sn-glycero-3-phosphoethanolamine (n-C18:1) [cytosol]

9. 2-Acyl-sn-glycero-3-phosphoglycerol (n-C12:0) transporter via facilitated diffusion (periplasm) (2AGPG120tipp)
   2-Acyl-sn-glycero-3-phosphoglycerol (n-C12:0) [periplasm] => 2-Acyl-sn-glycero-3-phosphoglycerol (n-C12:0) [cytosol]

10. 2-Acyl-sn-glycero-3-phosphoglycerol (n-C14:0) transporter via facilitated diffusion (periplasm) (2AGPG140tipp)
   2-Acyl-sn-glycero-3-phosphoglycerol (n-C14:0) [periplasm] => 2-Acyl-sn-glycero-3-phosphoglycerol (n-C14:0) [cytosol]

11. 2-Acyl-sn-glycero-3-phosphoglycerol (n-C14:1) transporter via facilitated diffusion (periplasm) (2AGPG141tipp)
   2-Acyl-sn-glycero-3-phosphoglycerol (n-C14:1) [periplasm] => 2-Acyl-sn-glycero-3-phosphoglycerol (n-C14:1) [cytosol]

12. 2-Acyl-sn-glycero-3-phosphoglycerol (n-C16:0) transporter via facilitated diffusion (periplasm) (2AGPG160tipp)
   2-Acyl-sn-glycero-3-phosphoglycerol (n-C16:0) [periplasm] => 2-Acyl-sn-glycero-3-phosphoglycerol (n-C16:0) [cytosol]

13. 2-Acyl-sn-glycero-3-phosphoglycerol (n-C16:1) transporter via facilitated diffusion (periplasm) (2AGPG161tipp)
   2-Acyl-sn-glycero-3-phosphoglycerol (n-C16:1) [periplasm] => 2-Acyl-sn-glycero-3-phosphoglycerol (n-C16:1) [cytosol]

14. 2-Acyl-sn-glycero-3-phosphoglycerol (n-C18:0) transporter via facilitated diffusion (periplasm) (2AGPG180tipp)
   2-Acyl-sn-glycero-3-phosphoglycerol (n-C18:0) [periplasm] => 2-Acyl-sn-glycero-3-phosphoglycerol (n-C18:0) [cytosol]

15. 2-Acyl-sn-glycero-3-phosphoglycerol (n-C18:1) transporter via facilitated diffusion (periplasm) (2AGPG181tipp)
   2-Acyl-sn-glycero-3-phosphoglycerol (n-C18:1) [periplasm] => 2-Acyl-sn-glycero-3-phosphoglycerol (n-C18:1) [cytosol]

16. 4 hydroxyphenylacetate transport in via proton symport periplasm (4HOXPACt2pp)
   H+ [periplasm] + 4-Hydroxyphenylacetate [periplasm] => H+ [cytosol] + 4-Hydroxyphenylacetate [cytosol]
   Genes: BBSC_RS12485

17. N-Acetyl-D-glucosamine transport via PEP:Pyr PTS  (periplasm) (ACGAptspp)
   Phosphoenolpyruvate [cytosol] + N-Acetyl-D-glucosamine [periplasm] => N-Acetyl-D-glucosamine 6-phosphate [cytosol] + Pyruvate [cytosol]
   Genes: BBSC_RS11290 and nagE

18. Adenine transport via proton symport (reversible) (periplasm) (ADEt2rpp)
   Adenine [periplasm] + H+ [periplasm] <=> Adenine [cytosol] + H+ [cytosol]
   Genes: BBSC_RS02250

19. L-ascorbate transport via PEP:Pyr PTS (periplasm) (ASCBptspp)
   Phosphoenolpyruvate [cytosol] + L-Ascorbate [periplasm] => L-ascorbate-6-phosphate [cytosol] + Pyruvate [cytosol]

20. Calcium transport via ABC system (periplasm) (CA2abcpp), EC 3.6.3.8
   ATP [cytosol] + H2O [cytosol] + Calcium [periplasm] => ADP [cytosol] + Calcium [cytosol] + H+ [cytosol] + Phosphate [cytosol]
   Genes: BBSC_RS08525

21. L-carnitine outward transport (H+ antiport) (CRNt2rpp)
   L-Carnitine [periplasm] + H+ [periplasm] <=> L-Carnitine [cytosol] + H+ [cytosol]

22. Copper transport via ABC system (periplasm) (CUabcpp), EC 3.6.3.4
   ATP [cytosol] + H2O [cytosol] + Cu2+ [periplasm] => ADP [cytosol] + Cu2+ [cytosol] + H+ [cytosol] + Phosphate [cytosol]
   Genes: BBSC_RS00605

23. D-alanine transport in via proton symport (periplasm) (DALAt2pp)
   D-Alanine [periplasm] + H+ [periplasm] => D-Alanine [cytosol] + H+ [cytosol]

24. D-arabinose transport via proton antiport (periplasm) (DARBt3ipp)
   H+ [periplasm] + D Arabinose [cytosol] => H+ [cytosol] + D Arabinose [periplasm]
   Genes: BBSC_RS00195 or BBSC_RS04120

25. Iron (II) transport via ABC system (GTP) (periplasm) (FE2Gabcpp)
   GTP [cytosol] + H2O [cytosol] + Fe2+ [periplasm] => Fe2+ [cytosol] + GDP [cytosol] + H+ [cytosol] + Phosphate [cytosol]
   Genes: WP_033517472.1

26. Iron (III) transport via ABC system (GTP) (periplasm) (FE3Gabcpp)
   GTP [cytosol] + H2O [cytosol] + Fe3+ [periplasm] => Fe3+ [cytosol] + GDP [cytosol] + H+ [cytosol] + Phosphate [cytosol]
   Genes: WP_033517472.1

27. Enterochelin transport2 via ABC system periplasm (FEENTER2tpp)
   ATP [cytosol] + Enterochelin [cytosol] + H2O [cytosol] => ADP [cytosol] + H+ [cytosol] + Phosphate [cytosol] + Enterochelin [periplasm]
   Genes: BBSC_RS04355 or BBSC_RS10470

28. D-galactose transport via ABC system (periplasm) (GALabcpp), EC 3.6.3.17
   ATP [cytosol] + H2O [cytosol] + D-Galactose [periplasm] => ADP [cytosol] + D-Galactose [cytosol] + H+ [cytosol] + Phosphate [cytosol]
   Genes: fruE and fruK and fruF and fruG

29. D-gluconate transport via proton symport, reversible (periplasm) (GLCNt2rpp)
   D-Gluconate [periplasm] + H+ [periplasm] <=> D-Gluconate [cytosol] + H+ [cytosol]
   Genes: BBSC_RS00120

30. D-glucose transport in via proton symport (periplasm) (GLCt2pp)
   D-Glucose [periplasm] + H+ [periplasm] => D-Glucose [cytosol] + H+ [cytosol]
   Genes: WP_081893037.1

31. H2O transport via diffusion (periplasm) (H2Otpp)
   H2O [periplasm] <=> H2O [cytosol]
   Genes: BBSC_RS07115 (can also be spontaneous)

32. Hydrogen transport diffusion (periplasm) (H2tpp)
   H2 [periplasm] <=> H2 [cytosol]
   Genes: none (spontaneous)

33. L-histidine transport via ABC system (periplasm) (HISabcpp), EC 3.6.3.21
   ATP [cytosol] + H2O [cytosol] + L-Histidine [periplasm] => ADP [cytosol] + H+ [cytosol] + L-Histidine [cytosol] + Phosphate [cytosol]
   Genes: BBSC_RS02720 and BBSC_RS03340

34. L-histidine reversible transport via proton symport (periplasm) (HISt2rpp)
   H+ [periplasm] + L-Histidine [periplasm] <=> H+ [cytosol] + L-Histidine [cytosol]
   Genes: BBSC_RS00830

35. Lactose transport via proton aniport (periplasm) (LCTSt3ipp)
   Lactose [cytosol] + H+ [periplasm] => H+ [cytosol] + Lactose [periplasm]
   Genes: BBSC_RS04120 or BBSC_RS09120

36. S-methylmethionine permease (periplasm) (MMETt2pp)
   H+ [periplasm] + S-Methyl-L-methionine [periplasm] => H+ [cytosol] + S-Methyl-L-methionine [cytosol]
   Genes: BBSC_RS07750

37. Manganese (Mn+2) transport in via proton symport (periplasm) (MNt2pp)
   H+ [periplasm] + Mn2+ [periplasm] => H+ [cytosol] + Mn2+ [cytosol]
   Genes: WP_046726282.1

38. Phosphatidylethanolamine transport via ABC system (n-C12:0, periplasm) (PE120abcpp)
   ATP [cytosol] + H2O [cytosol] + Phosphatidylethanolamine (didodecanoyl, n-C12:0) [cytosol] => ADP [cytosol] + H+ [cytosol] + Phosphate [cytosol] + Phosphatidylethanolamine (didodecanoyl, n-C12:0) [periplasm]
   Genes: BBSC_RS11955 or BBSC_RS04355

39. Phosphatidylethanolamine transport via ABC system (n-C14:0, periplasm) (PE140abcpp)
   ATP [cytosol] + H2O [cytosol] + Phosphatidylethanolamine (ditetradecanoyl, n-C14:0) [cytosol] => ADP [cytosol] + H+ [cytosol] + Phosphate [cytosol] + Phosphatidylethanolamine (ditetradecanoyl, n-C14:0) [periplasm]
   Genes: BBSC_RS11955 or BBSC_RS04355

40. Phosphatidylethanolamine transport via ABC system (n-C14:1, periplasm) (PE141abcpp)
   ATP [cytosol] + H2O [cytosol] + Phosphatidylethanolamine (ditetradec-7-enoyl, n-C14:1) [cytosol] => ADP [cytosol] + H+ [cytosol] + Phosphate [cytosol] + Phosphatidylethanolamine (ditetradec-7-enoyl, n-C14:1) [periplasm]
   Genes: BBSC_RS11955 or BBSC_RS04355

41. Phosphatidylethanolamine transport via ABC system (n-C16:0, periplasm) (PE160abcpp)
   ATP [cytosol] + H2O [cytosol] + Phosphatidylethanolamine (dihexadecanoyl, n-C16:0) [cytosol] => ADP [cytosol] + H+ [cytosol] + Phosphate [cytosol] + Phosphatidylethanolamine (dihexadecanoyl, n-C16:0) [periplasm]
   Genes: BBSC_RS11955 or BBSC_RS04355

42. Phosphatidylethanolamine transport via ABC system (n-C16:1, periplasm) (PE161abcpp)
   ATP [cytosol] + H2O [cytosol] + Phosphatidylethanolamine (dihexadec-9enoyl, n-C16:1) [cytosol] => ADP [cytosol] + H+ [cytosol] + Phosphate [cytosol] + Phosphatidylethanolamine (dihexadec-9enoyl, n-C16:1) [periplasm]
   Genes: BBSC_RS11955 or BBSC_RS04355

43. Phosphatidylethanolamine transport via ABC system (n-C18:0, periplasm) (PE180abcpp)
   ATP [cytosol] + H2O [cytosol] + Phosphatidylethanolamine (dioctadecanoyl, n-C18:0) [cytosol] => ADP [cytosol] + H+ [cytosol] + Phosphate [cytosol] + Phosphatidylethanolamine (dioctadecanoyl, n-C18:0) [periplasm]
   Genes: BBSC_RS11955 or BBSC_RS04355

44. Phosphatidylethanolamine transport via ABC system (n-C18:1, periplasm) (PE181abcpp)
   ATP [cytosol] + H2O [cytosol] + Phosphatidylethanolamine (dioctadec-11-enoyl, n-C18:1) [cytosol] => ADP [cytosol] + H+ [cytosol] + Phosphate [cytosol] + Phosphatidylethanolamine (dioctadec-11-enoyl, n-C18:1) [periplasm]
   Genes: BBSC_RS11955 or BBSC_RS04355

45. Phosphatidylglycerol transport via ABC system (n-C12:0, periplasm) (PG120abcpp)
   ATP [cytosol] + H2O [cytosol] + Phosphatidylglycerol (didodecanoyl, n-C12:0) [cytosol] => ADP [cytosol] + H+ [cytosol] + Phosphate [cytosol] + Phosphatidylglycerol (didodecanoyl, n-C12:0) [periplasm]
   Genes: BBSC_RS11955 or BBSC_RS04355

46. Phosphatidylglycerol transport via ABC system (n-C14:0, periplasm) (PG140abcpp)
   ATP [cytosol] + H2O [cytosol] + Phosphatidylglycerol (ditetradecanoyl, n-C14:0) [cytosol] => ADP [cytosol] + H+ [cytosol] + Phosphate [cytosol] + Phosphatidylglycerol (ditetradecanoyl, n-C14:0) [periplasm]
   Genes: BBSC_RS11955 or BBSC_RS04355

47. Phosphatidylglycerol transport via ABC system (n-C14:1, periplasm) (PG141abcpp)
   ATP [cytosol] + H2O [cytosol] + Phosphatidylglycerol (ditetradec-7-enoyl, n-C14:1) [cytosol] => ADP [cytosol] + H+ [cytosol] + Phosphate [cytosol] + Phosphatidylglycerol (ditetradec-7-enoyl, n-C14:1) [periplasm]
   Genes: BBSC_RS11955 or BBSC_RS04355

48. Phosphatidylglycerol transport via ABC system (n-C16:0, periplasm) (PG160abcpp)
   ATP [cytosol] + H2O [cytosol] + Phosphatidylglycerol (dihexadecanoyl, n-C16:0) [cytosol] => ADP [cytosol] + H+ [cytosol] + Phosphate [cytosol] + Phosphatidylglycerol (dihexadecanoyl, n-C16:0) [periplasm]
   Genes: BBSC_RS11955 or BBSC_RS04355

49. Phosphatidylglycerol transport via ABC system (n-C16:1, periplasm) (PG161abcpp)
   ATP [cytosol] + H2O [cytosol] + Phosphatidylglycerol (dihexadec-9-enoyl, n-C16:1) [cytosol] => ADP [cytosol] + H+ [cytosol] + Phosphate [cytosol] + Phosphatidylglycerol (dihexadec-9-enoyl, n-C16:1) [periplasm]
   Genes: BBSC_RS11955 or BBSC_RS04355

50. Phosphatidylglycerol transport via ABC system (n-C18:0, periplasm) (PG180abcpp)
   ATP [cytosol] + H2O [cytosol] + Phosphatidylglycerol (dioctadecanoyl, n-C18:0) [cytosol] => ADP [cytosol] + H+ [cytosol] + Phosphate [cytosol] + Phosphatidylglycerol (dioctadecanoyl, n-C18:0) [periplasm]
   Genes: BBSC_RS11955 or BBSC_RS04355

51. Phosphatidylglycerol transport via ABC system (n-C18:1, periplasm) (PG181abcpp)
   ATP [cytosol] + H2O [cytosol] + Phosphatidylglycerol (dioctadec-11-enoyl, n-C18:1) [cytosol] => ADP [cytosol] + H+ [cytosol] + Phosphate [cytosol] + Phosphatidylglycerol (dioctadec-11-enoyl, n-C18:1) [periplasm]
   Genes: BBSC_RS11955 or BBSC_RS04355

52. Phosphatidylglycerophosphate transport via ABC system (n-C16:0, periplasm) (PGP160abcpp)
   ATP [cytosol] + H2O [cytosol] + Phosphatidylglycerophosphate (dihexadecanoyl, n-C16:0) [cytosol] => ADP [cytosol] + H+ [cytosol] + Phosphate [cytosol] + Phosphatidylglycerophosphate (dihexadecanoyl, n-C16:0) [periplasm]
   Genes: BBSC_RS11955 or BBSC_RS04355

53. L-phenylalanine reversible transport via proton symport (periplasm) (PHEt2rpp)
   H+ [periplasm] + L-Phenylalanine [periplasm] <=> H+ [cytosol] + L-Phenylalanine [cytosol]
   Genes: BBSC_RS00830

54. D-ribose transport via ABC system (periplasm) (RIBabcpp), EC 3.6.3.17
   ATP [cytosol] + H2O [cytosol] + D-Ribose [periplasm] => ADP [cytosol] + H+ [cytosol] + Phosphate [cytosol] + D-Ribose [cytosol]
   Genes: WP_046726292.1 or (fruE and fruK and fruF and fruG)

55. Salmochelin S4 transport via ABC system periplasm (SALCHS4abcpp)
   ATP [cytosol] + H2O [cytosol] + Salmochelin-S4 [cytosol] => ADP [cytosol] + H+ [cytosol] + Phosphate [cytosol] + Salmochelin-S4 [periplasm]
   Genes: BBSC_RS04355 or BBSC_RS10470

56. L-tryptophan reversible transport via proton symport (periplasm) (TRPt2rpp)
   H+ [periplasm] + L-Tryptophan [periplasm] <=> H+ [cytosol] + L-Tryptophan [cytosol]
   Genes: BBSC_RS00830

57. L-tyrosine reversible transport via proton symport (periplasm) (TYRt2rpp)
   H+ [periplasm] + L-Tyrosine [periplasm] <=> H+ [cytosol] + L-Tyrosine [cytosol]
   Genes: BBSC_RS00830

58. UHBZ1t LPAREN pp RPAREN (UHBZ1t_pp)
   H+ [periplasm] + 4-Hydroxybenzoate [periplasm] <=> 4-Hydroxybenzoate [cytosol] + H+ [cytosol]
   Genes: BBSC_RS08610

59. Uracil transport in via proton symport (periplasm) (URAt2pp)
   H+ [periplasm] + Uracil [periplasm] => H+ [cytosol] + Uracil [cytosol]
   Genes: BBSC_RS07840

60. Xanthine transport in via proton symport (periplasm) (XANt2pp)
   H+ [periplasm] + Xanthine [periplasm] => H+ [cytosol] + Xanthine [cytosol]
   Genes: BBSC_RS05790

61. L-arabinose transport via proton symport (periplasm) (ARBt2rpp)
   L-Arabinose [periplasm] + H+ [periplasm] <=> L-Arabinose [cytosol] + H+ [cytosol]

62. L-arabinose transport via proton antiport (periplasm) (ARBt3ipp)
   L-Arabinose [cytosol] + H+ [periplasm] => H+ [cytosol] + L-Arabinose [periplasm]
   Genes: BBSC_RS04120 or BBSC_RS09120

63. L-arginine transport via ABC system (periplasm) (ARGabcpp), EC 3.6.3.21
   ATP [cytosol] + H2O [cytosol] + L-Arginine [periplasm] => ADP [cytosol] + L-Arginine [cytosol] + H+ [cytosol] + Phosphate [cytosol]
   Genes: BBSC_RS02720 and BBSC_RS03340

64. L-arginine transport out via proton antiport (cytoplasm to periplasm) (ARGt3pp)
   L-Arginine [cytosol] + H+ [periplasm] => H+ [cytosol] + L-Arginine [periplasm]
   Genes: BBSC_RS02145

65. Arsenate reversible transport via symport (periplasm) (ASO4rt2rpp)
   H+ [periplasm] + Arsenate [periplasm] <=> Arsenate [cytosol] + H+ [cytosol]
   Genes: BBSC_RS12425

66. Arsenate transporter via sodium antiport (periplasm) (ASO4t4pp)
   Arsenate [cytosol] + Sodium [periplasm] => Sodium [cytosol] + Arsenate [periplasm]

67. Glutathione export via ABC system (cytoplasm to periplasm) (GTHRDabc2pp)
   ATP [cytosol] + Reduced glutathione [cytosol] + H2O [cytosol] => ADP [cytosol] + H+ [cytosol] + Phosphate [cytosol] + Reduced glutathione [periplasm]

68. Reduced glutathione via ABC system (periplasm) (GTHRDabcpp)
   ATP [cytosol] + H2O [cytosol] + Reduced glutathione [periplasm] => ADP [cytosol] + Reduced glutathione [cytosol] + H+ [cytosol] + Phosphate [cytosol]
   Genes: (BBSC_RS09110 and BBSC_RS09100 and BBSC_RS08565 and BBSC_RS08575) or (BBSC_RS09100 and BBSC_RS08565 and BBSC_RS08570 and BBSC_RS08575) or (BBSC_RS08560 and BBSC_RS08565 and BBSC_RS08570 and BBSC_RS08575) or (BBSC_RS08565 and BBSC_RS08570 and BBSC_RS08575 and BBSC_RS12015)

69. L-lysine transport via ABC system (periplasm) (LYSabcpp), EC 3.6.3.21
   ATP [cytosol] + H2O [cytosol] + L-Lysine [periplasm] => ADP [cytosol] + H+ [cytosol] + L-Lysine [cytosol] + Phosphate [cytosol]
   Genes: BBSC_RS02720 and BBSC_RS03340

70. L-lysine transport out via proton antiport (cytoplasm to periplasm) (LYSt3pp)
   L-Lysine [cytosol] + H+ [periplasm] => H+ [cytosol] + L-Lysine [periplasm]
   Genes: BBSC_RS02145

71. Melibiose transport in via symport (periplasm) (MELIBt2pp)
   H+ [periplasm] + Melibiose [periplasm] => H+ [cytosol] + Melibiose [cytosol]
   Genes: BBSC_RS09620

72. Melibiose transport in via antiport (periplasm) (MELIBt3ipp)
   Melibiose [cytosol] + H+ [periplasm] => H+ [cytosol] + Melibiose [periplasm]
   Genes: BBSC_RS04120 or BBSC_RS09120

73. L-threonine efflux transport via proton antiport (periplasm) (THRt2pp)
   L-Threonine [cytosol] + H+ [periplasm] => H+ [cytosol] + L-Threonine [periplasm]
   Genes: BBSC_RS02380

74. L-threonine reversible transport via proton symport (periplasm) (THRt2rpp)
   H+ [periplasm] + L-Threonine [periplasm] <=> H+ [cytosol] + L-Threonine [cytosol]